One subsystem of AGORA2 Escherichia coli DEC1E, a genome-scale metabolic model of Escherichia coli DEC1E, version 2.01: 4 reactions and 9 genes.

- Geranyl diphosphate + Water <-> (3R)-Linalool + Diphosphate in the cytosol. geranyl-diphosphate diphosphate-lyase [(3R)-linalool-forming], encoded by WP_001295939.1 or BF02_RS18065.
- Water + Nicotinamide adenine dinucleotide + trans-Citral <-> Geranic acid + 2 proton + Nicotinamide adenine dinucleotide - reduced in the cytosol. geranial:NAD+ oxidoreductase, encoded by WP_000799949.1 or WP_001289165.1 or BF02_RS05330.
- 3-Hydroxy-5-methylhex-4-enoyl-CoA + Nicotinamide adenine dinucleotide <-> 5-Methyl-3-oxo-4-hexenoyl-CoA + proton + Nicotinamide adenine dinucleotide - reduced in the cytosol. 3-hydroxy-5-methylhex-4-enoyl-CoA:NAD+ oxidoreductase, encoded by BF02_RS10630 or BF02_RS02975.
- 3-Hydroxy-3-(4-methylpent-3-en-1-yl)glutaryl-CoA <-> 7-Methyl-3-oxo-6-octenoyl-CoA + Acetate in the cytosol. 3-hydroxy-3-(4-methylpent-3-en-1-yl)glutaryl-CoA acetate-lyase, encoded by BF02_RS06210 or WP_000224714.1.

Subsystem: Geraniol degradation